One subsystem of Path2Models BMID000000140984, a genome-scale metabolic model of Staphylococcus aureus (strain MW2): 20 reactions and 20 genes.
The model assigns no subsystems; reactions are grouped by the KEGG pathway of their KEGG reaction, so a group may be only a fragment of its pathway. Arrows are two-way because the pipeline did not curate directions.

- H(+) + CoA + (3S)-3-hydroxy-3-methylglutaryl-CoA(5-) <-> acetoacetyl-CoA(4-) + H2O + acetyl-CoA(4-) in the intracellular. acetyl-CoA:acetoacetyl-CoA C-acetyltransferase (thioester-hydrolysing, carboxymethyl-forming) (EC 2.3.3.10, 4.1.3.5), encoded by MW2467.
- CoA + acetoacetyl-CoA(4-) <-> 2 acetyl-CoA(4-) in the intracellular. Acetyl-CoA:acetyl-CoA C-acetyltransferase (EC 2.3.1.16, 2.3.1.9), encoded by MW0330 or MW0531.
- CoA + 2-methylacetoacetyl-CoA(4-) <-> acetyl-CoA(4-) + propionyl-CoA(4-) in the intracellular. acetyl-CoA:propanoyl-CoA 2-C-acetyltransferase (EC 2.3.1.16, 2.3.1.9), encoded by MW0207.
- 2 H(+) + 3-methyl-2-oxobutanoate + Thiamine diphosphate <-> CO(2) + 2-Methyl-1-hydroxypropyl-TPP in the intracellular. R07599 (EC 1.2.4.4), encoded by MW1469 or MW1470.
- H(+) + [Dihydrolipoyllysine-residue (2-methylpropanoyl)transferase] S-(2-methylpropanoyl)dihydrolipoyllysine + Thiamine diphosphate <-> 2-Methyl-1-hydroxypropyl-TPP + Enzyme N6-(lipoyl)lysine in the intracellular. R07600 (EC 1.2.4.4), encoded by MW1469 or MW1470.
- H(+) + NADH(2-) + Enzyme N6-(lipoyl)lysine <-> dihydrolipoylprotein + NAD(+) in the intracellular. enzyme N6-(dihydrolipoyl)lysine:NAD+ oxidoreductase (EC 1.8.1.4), encoded by MW0979 or MW1471 or MW1172 or MW1173 or MW1302 or MW1303 or MW1468 or MW1469 or MW1470 or MW0976 or MW0977 or MW0978.
- dihydrolipoylprotein + 2-methylbutanoyl-CoA <-> CoA + [Dihydrolipoyllysine-residue (2-methylpropanoyl)transferase] S-(2-methylbutanoyl)dihydrolipoyllysine in the intracellular. (S)-2-methylbutanoyl-CoA:enzyme N6-(dihydrolipoyl)lysine S-(2-methylbutanoyl)transferase (EC 2.3.1.168), encoded by MW1468 or MW0979 or MW1469 or MW1470 or MW1471.
- H(+) + [Dihydrolipoyllysine-residue (2-methylpropanoyl)transferase] S-(2-methylbutanoyl)dihydrolipoyllysine + Thiamine diphosphate <-> 2-Methyl-1-hydroxybutyl-TPP + Enzyme N6-(lipoyl)lysine in the intracellular. R07604 (EC 1.2.4.4), encoded by MW1469 or MW1470 or MW0979 or MW1468 or MW1471.
- 2 H(+) + (S)-3-methyl-2-oxovalerate + Thiamine diphosphate <-> CO(2) + 2-Methyl-1-hydroxybutyl-TPP in the intracellular. R07603 (EC 1.2.4.4), encoded by MW1469 or MW1470 or MW0979 or MW1468 or MW1471.
- 2 H(+) + 4-methyl-2-oxopentanoate + Thiamine diphosphate <-> CO(2) + 3-Methyl-1-hydroxybutyl-TPP in the intracellular. R07601 (EC 1.2.4.4), encoded by MW1469 or MW1470.
- H(+) + [Dihydrolipoyllysine-residue (2-methylpropanoyl)transferase] S-(3-methylbutanoyl)dihydrolipoyllysine + Thiamine diphosphate <-> 3-Methyl-1-hydroxybutyl-TPP + Enzyme N6-(lipoyl)lysine in the intracellular. R07602 (EC 1.2.4.4), encoded by MW1469 or MW1470.
- dihydrolipoylprotein + isobutyryl-CoA <-> CoA + [Dihydrolipoyllysine-residue (2-methylpropanoyl)transferase] S-(2-methylpropanoyl)dihydrolipoyllysine in the intracellular. 2-methylpropanoyl-CoA:enzyme N6-(dihydrolipoyl)lysine S-(2-methylpropanoyl)transferase (EC 2.3.1.168), encoded by MW1468.
- dihydrolipoylprotein + isovaleryl-CoA <-> CoA + [Dihydrolipoyllysine-residue (2-methylpropanoyl)transferase] S-(3-methylbutanoyl)dihydrolipoyllysine in the intracellular. 3-methylbutanoyl-CoA:enzyme N6-(dihydrolipoyl)lysine S-(3-methylbutanoyl)transferase (EC 2.3.1.168), encoded by MW1468.
- H2O + NAD(+) + (S)-methylmalonate semialdehyde <-> 2 H(+) + NADH(2-) + methylmalonate(2-) in the intracellular. (S)-Methylmalonate semialdehyde:NAD+ oxidoreductase (EC 1.2.1.3), encoded by MW0142 or MW1861 or MW2046.
- H(+) + NADH(2-) + NH4(+) + 4-methyl-2-oxopentanoate <-> L-leucine zwitterion + H2O + NAD(+) in the intracellular. L-leucine:NAD+ oxidoreductase (deaminating) (EC 1.4.1.9), encoded by MW0509.
- 4-methyl-2-oxopentanoate + L-glutamate <-> L-leucine zwitterion + 2-oxoglutarate in the intracellular. L-Leucine:2-oxoglutarate aminotransferase (EC 2.6.1.42, 2.6.1.6, 2.6.1.67), encoded by MW0509.
- 3-methyl-2-oxobutanoate + L-glutamate <-> L-valine zwitterion + 2-oxoglutarate in the intracellular. L-Valine:2-oxoglutarate aminotransferase (EC 2.6.1.42, 2.6.1.6), encoded by MW0509.
- 2-oxoglutarate + L-isoleucine zwitterion <-> (S)-3-methyl-2-oxovalerate + L-glutamate in the intracellular. L-Isoleucine:2-oxoglutarate aminotransferase (EC 2.6.1.42, 2.6.1.67), encoded by MW0509.
- H2O + L-isoleucine zwitterion + dioxygen <-> NH4(+) + hydrogen peroxide + (S)-3-methyl-2-oxovalerate in the intracellular. L-Isoleucine:oxygen oxidoreductase (deaminating) (EC 1.4.3.2), encoded by MW0509.
- H(+) + NADH(2-) + NH4(+) + 3-methyl-2-oxobutanoate <-> L-valine zwitterion + H2O + NAD(+) in the intracellular. L-Valine:NAD+ oxidoreductase(deaminating) (EC 1.4.1.23, 1.4.1.9), encoded by MW0509.

Genes: MW0979, MW1471, MW1172, MW1173, MW1302, MW1303, MW1468, MW1469, MW1470, MW0976, MW0977, MW0978, MW0330, MW0531, MW2467, MW0509, MW0207, MW0142, MW1861, MW2046

Subsystem: Valine, leucine and isoleucine degradation